bin53.mdl (vicru93/Community-scale-metabolic-modelling-in-AD): Arginine and proline metabolism
Organism: an organism or community that the file does not name
20 reactions and 40 genes.
The model file names no subsystems; reactions are grouped by the subsystem or pathway that their identifiers have in BiGG, VMH, KEGG or MetaCyc, so a group may be only a fragment of its pathway.

reaction | equation | compartment | EC | gene rule | PMID
carbamoyl-phosphate:N2-succinyl-L-ornithine carbamoyltransferase | H+ + Carbamoylphosphate + N2-Succinyl-L-ornithine => Phosphate + N-Succinyl-L-citrulline | cytosol | 2.1.3.11 | bin53.fa_assembly.RAST.CDS.1282 and bin53.fa_assembly.RAST.CDS.1282_mRNA | -
L-Arginine iminohydrolase | H2O + L-Arginine => NH3 + Citrulline | cytosol | 3.5.3.6 | bin53.fa_assembly.RAST.CDS.1193 and bin53.fa_assembly.RAST.CDS.1193_mRNA | -
L-arginine carboxy-lyase (agmatine-forming) | L-Arginine + H+ => CO2 + Agmatine | cytosol | 4.1.1.19 | bin53.fa_assembly.RAST.CDS.2482_mRNA and bin53.fa_assembly.RAST.CDS.2482 | -
Agmatine iminohydrolase | H2O + Agmatine => NH3 + N-Carbamoylputrescine | cytosol | 3.5.3.12 | bin53.fa_assembly.RAST.CDS.2093 and bin53.fa_assembly.RAST.CDS.2093_mRNA | -
N-Carbamoylputrescine amidohydrolase | H2O + 2 H+ + N-Carbamoylputrescine => CO2 + NH3 + Putrescine | cytosol | 3.5.1.53 | bin53.fa_assembly.RAST.CDS.952 and bin53.fa_assembly.RAST.CDS.2094_mRNA and bin53.fa_assembly.RAST.CDS.2094 and bin53.fa_assembly.RAST.CDS.952_mRNA | -
carboxyspermidine:NADP+ oxidoreductase | NADPH + H+ + Putrescine + L-Aspartate4-semialdehyde <=> H2O + NADP + (2S)-2-amino-5-[(3-aminopropyl)amino]pentanoate | cytosol | 1.5.1.43, 1.5.1.- | bin53.fa_assembly.RAST.CDS.1278_mRNA and bin53.fa_assembly.RAST.CDS.1278 and bin53.fa_assembly.RAST.CDS.257 and bin53.fa_assembly.RAST.CDS.257_mRNA | -
carboxyspermidine carboxy-lyase (spermidine-forming) | H+ + (2S)-2-amino-5-[(3-aminopropyl)amino]pentanoate => CO2 + Spermidine | cytosol | 4.1.1.-, 4.1.1.96 | bin53.fa_assembly.RAST.CDS.2384_mRNA and bin53.fa_assembly.RAST.CDS.2384 and bin53.fa_assembly.RAST.CDS.705 and bin53.fa_assembly.RAST.CDS.705_mRNA | -
L-Arginine amidinohydrolase | H2O + L-Arginine => Ornithine + Urea | cytosol | 3.5.3.1 | bin53.fa_assembly.RAST.CDS.2020_mRNA and bin53.fa_assembly.RAST.CDS.2020 | -
L-Ornithine:2-oxo-acid aminotransferase | 2-Oxoglutarate + Ornithine <=> L-Glutamate + L-Glutamate5-semialdehyde | cytosol | 2.6.1.13 | bin53.fa_assembly.RAST.CDS.498 and bin53.fa_assembly.RAST.CDS.498_mRNA | -
ATP:L-glutamate 5-phosphotransferase | ATP + L-Glutamate => ADP + L-Glutamyl 5-phosphate | cytosol | 2.7.2.11 | bin53.fa_assembly.RAST.CDS.1391_mRNA and bin53.fa_assembly.RAST.CDS.1391 | -
L-glutamate-5-semialdehyde:NADP+ 5-oxidoreductase (phosphorylating) | NADPH + H+ + L-Glutamyl 5-phosphate => NADP + Phosphate + L-Glutamate5-semialdehyde | cytosol | 1.2.1.41 | bin53.fa_assembly.RAST.CDS.1390 and bin53.fa_assembly.RAST.CDS.1390_mRNA | -
L-Glutamate 5-semialdehyde:NAD+ oxidoreductase | H2O + NAD + L-Glutamate5-semialdehyde => NADH + L-Glutamate + 2 H+ | cytosol | 1.2.1.88, 1.5.1.12 | (bin53.fa_assembly.RAST.CDS.2021 and bin53.fa_assembly.RAST.CDS.2021_mRNA) or bin53.fa_assembly.RAST.CDS.2021 | -
Acetyl-CoA:L-glutamate N-acetyltransferase | Acetyl-CoA + L-Glutamate => CoA + H+ + N-Acetyl-L-glutamate | cytosol | 2.3.1.1 | bin53.fa_assembly.RAST.CDS.1627 and bin53.fa_assembly.RAST.CDS.1627_mRNA | -
L-glutamate 5-semialdehyde dehydratase (spontaneous) | L-Glutamate5-semialdehyde => H2O + H+ + 1-Pyrroline-5-carboxylate | cytosol | - | - | -
L-ornithine ammonia-lyase (cyclizing; L-proline-forming) | Ornithine => NH3 + L-Proline | cytosol | 4.3.1.12 | - | -
Carbamoyl-phosphate:L-ornithine carbamoyltransferase | Ornithine + Carbamoylphosphate => Phosphate + H+ + Citrulline | cytosol | 2.1.3.3 | - | -
4-Aminobutyraldehyde:NAD+ oxidoreductase | H2O + NADP + 4-Aminobutanal => NADPH + 2 H+ + GABA | cytosol | 1.2.1.3 | bin53.fa_assembly.RAST.CDS.1549_mRNA and bin53.fa_assembly.RAST.CDS.1677_mRNA and bin53.fa_assembly.RAST.CDS.1548_mRNA and bin53.fa_assembly.RAST.CDS.1549 and bin53.fa_assembly.RAST.CDS.1677 and bin53.fa_assembly.RAST.CDS.1548 | -
4-aminobutanal:NAD+ 1-oxidoreductase | H2O + NAD + 4-Aminobutanal => NADH + 2 H+ + GABA | cytosol | 1.2.1.19, 1.2.1.3, 1.2.1.- | bin53.fa_assembly.RAST.CDS.1549_mRNA and bin53.fa_assembly.RAST.CDS.1677_mRNA and bin53.fa_assembly.RAST.CDS.1548_mRNA and bin53.fa_assembly.RAST.CDS.1549 and bin53.fa_assembly.RAST.CDS.1677 and bin53.fa_assembly.RAST.CDS.1548 | -
N-acetyl-L-glutamate-5-semialdehyde:NADP+ 5-oxidoreductase (phosphrylating) | NADPH + H+ + n-acetylglutamyl-phosphate => NADP + Phosphate + 2-Acetamido-5-oxopentanoate | cytosol | 1.2.1.38 | bin53.fa_assembly.RAST.CDS.2455_mRNA and bin53.fa_assembly.RAST.CDS.2455 | -
rxn05129 | Phosphocreatine => Phosphate + Creatinine | cytosol | - | - | -

Genes: bin53.fa_assembly.RAST.CDS.1391_mRNA, bin53.fa_assembly.RAST.CDS.1391, bin53.fa_assembly.RAST.CDS.1627, bin53.fa_assembly.RAST.CDS.1627_mRNA, bin53.fa_assembly.RAST.CDS.1282, bin53.fa_assembly.RAST.CDS.1282_mRNA, bin53.fa_assembly.RAST.CDS.1193, bin53.fa_assembly.RAST.CDS.1193_mRNA, bin53.fa_assembly.RAST.CDS.2482_mRNA, bin53.fa_assembly.RAST.CDS.2482, bin53.fa_assembly.RAST.CDS.2020_mRNA, bin53.fa_assembly.RAST.CDS.2020, bin53.fa_assembly.RAST.CDS.952, bin53.fa_assembly.RAST.CDS.2094_mRNA, bin53.fa_assembly.RAST.CDS.2094, bin53.fa_assembly.RAST.CDS.952_mRNA, bin53.fa_assembly.RAST.CDS.1549_mRNA, bin53.fa_assembly.RAST.CDS.1677_mRNA, bin53.fa_assembly.RAST.CDS.1548_mRNA, bin53.fa_assembly.RAST.CDS.1549, bin53.fa_assembly.RAST.CDS.1677, bin53.fa_assembly.RAST.CDS.1548, bin53.fa_assembly.RAST.CDS.1390, bin53.fa_assembly.RAST.CDS.1390_mRNA, bin53.fa_assembly.RAST.CDS.498, bin53.fa_assembly.RAST.CDS.498_mRNA, bin53.fa_assembly.RAST.CDS.2455_mRNA, bin53.fa_assembly.RAST.CDS.2455, bin53.fa_assembly.RAST.CDS.2021, bin53.fa_assembly.RAST.CDS.2021_mRNA, bin53.fa_assembly.RAST.CDS.2093, bin53.fa_assembly.RAST.CDS.2093_mRNA, bin53.fa_assembly.RAST.CDS.2384_mRNA, bin53.fa_assembly.RAST.CDS.2384, bin53.fa_assembly.RAST.CDS.705, bin53.fa_assembly.RAST.CDS.705_mRNA, bin53.fa_assembly.RAST.CDS.1278_mRNA, bin53.fa_assembly.RAST.CDS.1278, bin53.fa_assembly.RAST.CDS.257, bin53.fa_assembly.RAST.CDS.257_mRNA